One subsystem of 4E07 (sirno/niche_expansion_data), a genome-scale metabolic model of an organism or community that the file does not name: 6 reactions and 6 genes.
The model file names no subsystems; reactions are grouped by the subsystem or pathway that their identifiers have in BiGG, VMH, KEGG or MetaCyc, so a group may be only a fragment of its pathway.

- H2O + 3'-AMP => Adenosine + Phosphate in the cytosol. 3  nucleotidase  3  AMP (EC 3.1.3.6), encoded by SEED_fig_1060_8_peg_695.
- H2O + 3'-UMP => Phosphate + Uridine in the cytosol. 3  nucleotidase  3  UMP (EC 3.1.3.6), encoded by SEED_fig_1060_8_peg_695.
- H2O + 3'-cmp => Cytidine + Phosphate in the cytosol. 3  nucleotidase  3  cMP (EC 3.1.3.6), encoded by SEED_fig_1060_8_peg_695.
- H2O + 3'-GMP => Guanosine + Phosphate in the cytosol. 3  nucleotidase  guanosine 3  phosphate (EC 3.1.3.6), encoded by SEED_fig_1060_8_peg_695.
- ATP + N2-Formyl-N1-(5-phospho-D-ribosyl)glycinamide + L-Glutamine + H2O => ADP + 2-(Formamido)-N1-(5-phospho-D-ribosyl)acetamidine + L-Glutamate + 2 H+ + Phosphate in the cytosol. Phosphoribosylformylglycinamidine synthase (EC 6.3.5.3), encoded by SEED_fig_1060_8_peg_4464 and SEED_fig_1060_8_peg_4465 and SEED_fig_1060_8_peg_4483.
- 2 H2O + O2 + Urate => Allantoin + CO2 + Hydrogen peroxide in the cytosol. Uricase (EC 1.7.3.3), encoded by SEED_fig_1060_8_peg_4653 or SEED_fig_1060_8_peg_990.

Genes: SEED_fig_1060_8_peg_695, SEED_fig_1060_8_peg_4464, SEED_fig_1060_8_peg_4465, SEED_fig_1060_8_peg_4483, SEED_fig_1060_8_peg_4653, SEED_fig_1060_8_peg_990

Subsystem: Nucleotides and nucleic acids